AGORA2 Alistipes indistinctus ERR2221377: Tyrosine metabolism
Organism: Alistipes indistinctus ERR2221377
3 reactions and 5 genes.

- NAD+ + Prephenate → 3-(4-hydroxyphenyl)pyruvate + CO2 + NADH in the cytosol. prephenate dehydrogenase (EC 1.3.1.12), encoded by ERR2221377.contigs.RAST.CDS.235.
- 2-Oxoglutarate + L-tyrosine ⇌ 3-(4-hydroxyphenyl)pyruvate + L-glutamate in the cytosol. Tyrosine Transaminase (EC 2.6.1.1, 2.6.1.5, 2.6.1.57, 2.6.1.9), encoded by (ERR2221377.contigs.RAST.CDS.2398 or ERR2221377.contigs.RAST.CDS.1208 or ERR2221377.contigs.RAST.CDS.234) or ERR2221377.contigs.RAST.CDS.234 or (unknown gene and ERR2221377.contigs.RAST.CDS.1015).
- NADP+ + Prephenate → 3-(4-hydroxyphenyl)pyruvate + CO2 + NADPH in the cytosol. PrephenateNADP+ oxidoreductase(decarboxylating) (EC 1.3.1.13), encoded by ERR2221377.contigs.RAST.CDS.235.

Genes: ERR2221377.contigs.RAST.CDS.235, ERR2221377.contigs.RAST.CDS.2398, ERR2221377.contigs.RAST.CDS.1208, ERR2221377.contigs.RAST.CDS.234, ERR2221377.contigs.RAST.CDS.1015